GCA_003269275.1 (dienerlab/2026_strain_course): L-isoleucine degradation I
Organism: an organism or community that the file does not name
24 reactions and 2 genes.

1. Succinyl-CoA:acetyl-CoA C-acyltransferase (rxn00598_c0), EC 2.3.1.16, 2.3.1.9
   CoA + 3-Oxoadipyl-CoA => Acetyl-CoA + Succinyl-CoA  (cytosol)
   Genes: QLTS01000001_1_399

2. acetyl-CoA:propanoyl-CoA 2-C-acetyltransferase (rxn00676_c0), EC 2.3.1.16, 2.3.1.9
   Acetyl-CoA + Propionyl-CoA <=> CoA + 2-Methylacetoacetyl-CoA  (cytosol)
   Genes: QLTS01000001_1_399

3. butanoyl-CoA:acetyl-CoA C-butanoyltransferase (rxn00874_c0), EC 2.3.1.16, 2.3.1.9
   Acetyl-CoA + Butyryl-CoA <=> CoA + 3-Oxohexanoyl-CoA  (cytosol)
   Genes: QLTS01000001_1_399

4. Octanoyl-CoA:acetyl-CoA C-acyltransferase (rxn02680_c0), EC 2.3.1.16, 2.3.1.9
   Acetyl-CoA + Octanoyl-CoA <=> CoA + 3-Oxodecanoyl-CoA  (cytosol)
   Genes: QLTS01000001_1_399

5. myristoyl-CoA:acetylCoA C-myristoyltransferase (rxn02804_c0), EC 2.3.1.16, 2.3.1.9
   Acetyl-CoA + Myristoyl-CoA <=> CoA + 3-Oxopalmitoyl-CoA  (cytosol)
   Genes: QLTS01000001_1_399

6. Decanoyl-CoA:acetyl-CoA C-acyltransferase (rxn03243_c0), EC 2.3.1.16, 2.3.1.9
   Acetyl-CoA + Decanoyl-CoA <=> CoA + 3-Oxododecanoyl-CoA  (cytosol)
   Genes: QLTS01000001_1_399

7. Hexanoyl-CoA:acetyl-CoA C-acyltransferase (rxn03248_c0), EC 2.3.1.16, 2.3.1.9
   Acetyl-CoA + Hexanoyl-CoA <=> CoA + 3-Oxooctanoyl-CoA  (cytosol)
   Genes: QLTS01000001_1_399

8. rxn03796 (rxn03796_c0), EC 2.3.1.16, 2.3.1.9
   CoA + Benzoyl acetyl-CoA <=> H+ + Acetyl-CoA + Benzoyl-CoA  (cytosol)
   Genes: QLTS01000001_1_399

9. Acyl-CoA:acetyl-CoA C-acyltransferase (rxn05831_c0), EC 2.3.1.16, 2.3.1.9
   Acetyl-CoA + Acyl-CoA <=> CoA + 3-Oxoacyl-CoA  (cytosol)
   Genes: QLTS01000001_1_399

10. Lauroyl-CoA:acetyl-CoA C-acyltransferase (rxn06510_c0), EC 2.3.1.16, 2.3.1.9
   Acetyl-CoA + Lauroyl-CoA <=> CoA + 3-Oxotetradecanoyl-CoA  (cytosol)
   Genes: QLTS01000001_1_399

11. rxn07681 (rxn07681_c0), EC 2.3.1.16, 2.3.1.9
   Acetyl-CoA + OPC6-CoA <=> CoA + 3-Oxo-OPC8-CoA  (cytosol)
   Genes: QLTS01000001_1_399

12. rxn07685 (rxn07685_c0), EC 2.3.1.16, 2.3.1.9
   Acetyl-CoA + OPC4-CoA <=> CoA + 3-Oxo-OPC6-CoA  (cytosol)
   Genes: QLTS01000001_1_399

13. rxn07689 (rxn07689_c0), EC 2.3.1.16, 2.3.1.9
   Acetyl-CoA + (+)-7-Isojasmonic acid CoA <=> CoA + 3-Oxo-OPC4-CoA  (cytosol)
   Genes: QLTS01000001_1_399

14. rxn07727 (rxn07727_c0), EC 2.3.1.16, 2.3.1.9
   Acetyl-CoA + (4Z,7Z,10Z,13Z,16Z,19Z)-Docosahexaenoyl-CoA <=> CoA + (6Z,9Z,12Z,15Z,18Z,21Z)-3-Oxotetracosahexa-6,9,12,15,18,21-enoyl-CoA  (cytosol)
   Genes: QLTS01000001_1_399

15. rxn07743 (rxn07743_c0), EC 2.3.1.16, 2.3.1.9
   Acetyl-CoA + (4Z,7Z,10Z,13Z,16Z)-Docosapentaenoyl-CoA <=> CoA + (6Z,9Z,12Z,15Z,18Z)-3-Oxotetracosapenta-6,9,12,15,18-enoyl-CoA  (cytosol)
   Genes: QLTS01000001_1_399

16. 7-methyl-3-oxo-6-octenoyl-CoA:acetyl-CoA C-acyltransferase (rxn07880_c0), EC 2.3.1.16, 2.3.1.9
   CoA + 7-Methyl-3-oxo-6-octenoyl-CoA <=> Acetyl-CoA + 5-Methylhex-4-enoyl-CoA  (cytosol)
   Genes: QLTS01000001_1_399

17. 3-methylcrotonyl-CoA:acetyl-CoA C-acyltransferase (rxn07884_c0), EC 2.3.1.16, 2.3.1.9
   CoA + 5-Methyl-3-oxo-4-hexenoyl-CoA <=> H+ + Acetyl-CoA + Dimethylacryloyl-CoA  (cytosol)
   Genes: QLTS01000001_1_399

18. L-Leucine:2-oxoglutarate aminotransferase (rxn00806_c0), EC 2.6.1.42
   2-Oxoglutarate + L-Leucine <=> L-Glutamate + 4MOP  (cytosol)

19. L-Valine:2-oxoglutarate aminotransferase (rxn00903_c0), EC 2.6.1.42
   2-Oxoglutarate + L-Valine <=> L-Glutamate + 3-Methyl-2-oxobutanoate  (cytosol)

20. L-Isoleucine:2-oxoglutarate aminotransferase (rxn01575_c0), EC 2.6.1.42
   2-Oxoglutarate + L-Isoleucine <=> L-Glutamate + 3MOP  (cytosol)

21. acetyl-CoA C-acyltransferase, putative / 3-ketoacyl-CoA thiolase, putative (rxn03288_c0), EC 2.3.1.16, 2.3.1.9
   CoA + 3alpha,7alpha-Dihydroxy-5beta-24-oxocholestanoyl-CoA => Propionyl-CoA + Chenodeoxyglycocholoyl-CoA  (cytosol)
   Genes: QLTS01000001_1_399

22. 3-ketoacyl-CoA thiolase (rxn08767_c0), EC 2.3.1.16, 2.3.1.9
   CoA + 3-Oxostearoyl-CoA => H+ + Acetyl-CoA + Palmitoyl-CoA  (cytosol)
   Genes: QLTS01000001_1_399

23. 2-methyl-branched-chain-acyl-CoA:NAD+ 2-oxidoreductase (rxn02267_c0), EC 1.3.8.5
   H+ + NADH + Tiglyl-CoA => NAD + 2-Methylbutyryl-CoA  (cytosol)
   Genes: QLTS01000006_1_89

24. Branched-chain acyl-CoA dehydrogenase (rxn02270_c0), EC 1.3.8.5
   H+ + FAD + 2-Methylbutyryl-CoA <=> FADH2 + Tiglyl-CoA  (cytosol)
   Genes: QLTS01000006_1_89

Genes: QLTS01000001_1_399, QLTS01000006_1_89